De Novo Triacylglycerol Biosynthesis TG(18:0/22:6(4Z,7Z,10Z,13Z,16Z,19Z)/16:1(9Z)) (PW170492)

Organism: Rattus norvegicus
Category: Metabolic
Propagated by homology from PW019719

Summary:
A triglyceride (TG, triacylglycerol, TAG, or triacylglyceride) is an ester derived from glycerol and three fatty acids. Triglycerides are the main constituents of body fat in humans and other animals, as well as vegetable fat. They are also present in the blood to enable the bidirectional transference of adipose fat and blood glucose from the liver, and are a major component of human skin oils. (Wikipedia) De novo biosynthesis of triglycerides is also known as the phosphatidic acid pathway, and it is mainly associated with the liver and adipose tissue. All membrane-localized enzymes are coloured dark green in the image. First, dihydroxyacetone phosphate (or glycerone phosphate) from glycolysis is used by the cytosolic enzyme glycerol-3-phosphate dehydrogenase [NAD(+)] to synthesize sn-glycerol 3-phosphate. Second, the mitochondrial outer membrane enzyme glycerol-3-phosphate acyltransferase esterifies an acyl-group to the sn-1 position of sn-glycerol 3-phosphate to form 1-acyl-sn-glycerol 3-phosphate (lysophosphatidic acid or LPA). The next three steps are localized to the endoplasmic reticulum membrane. The enzyme 1-acyl-sn-glycerol-3-phosphate acyltransferase converts LPA into phosphatidic acid (1,2-diacyl-sn-glycerol 3-phosphate) by esterifying an acyl-group to the sn-2 position of the glycerol backbone. Next, magnesium-dependent phosphatidate phosphatase catalyzes the conversion of phosphatidic acid into diacylglycerol. Last, the enzyme diacylglycerol O-acyltransferase synthesizes triacylglycerol from diacylglycerol and a fatty acyl-CoA.

Reactions among these elements:
1. Dihydroxyacetone phosphate + NADH => Glycerol 3-phosphate + NAD; catalyst: Glycerol-3-phosphate dehydrogenase [NAD(+)], cytoplasmic
2. Stearoyl-CoA + Glycerol 3-phosphate => Coenzyme A + LysoPA(18:0/0:0); catalyst: Glycerol-3-phosphate acyltransferase (Gpat2), glycerol-3-phosphate acyltransferase
3. LysoPA(18:0/0:0) + Docosahexaenoyl-CoA => Coenzyme A + PA(18:0/22:6(4Z,7Z,10Z,13Z,16Z,19Z)); catalyst: 1-Acyl-sn-glycerol-3-phosphate acyltransferase
4. PA(18:0/22:6(4Z,7Z,10Z,13Z,16Z,19Z)) + Water => DG(18:0/22:6(4Z,7Z,10Z,13Z,16Z,19Z)/0:0) + Phosphate; catalyst: Phosphatidate phosphatase
5. DG(18:0/22:6(4Z,7Z,10Z,13Z,16Z,19Z)/0:0) + Palmitoleyl-CoA => TG(18:0/22:6(4Z,7Z,10Z,13Z,16Z,19Z)/16:1(9Z)) + Coenzyme A; catalyst: Diacylglycerol O-acyltransferase

Proteins:
Glycerol-3-phosphate dehydrogenase [NAD(+)], cytoplasmic (Gpd1, Q5I0F4)

Metabolites:
Coenzyme A; DG(18:0/22:6(4Z,7Z,10Z,13Z,16Z,19Z)/0:0); Dihydroxyacetone phosphate; Docosahexaenoyl-CoA; Glycerol 3-phosphate; Hydrogen Ion; LysoPA(18:0/0:0); NAD; NADH; PA(18:0/22:6(4Z,7Z,10Z,13Z,16Z,19Z)); Palmitoleyl-CoA; Phosphate; Stearoyl-CoA; TG(18:0/22:6(4Z,7Z,10Z,13Z,16Z,19Z)/16:1(9Z)); Water